Fatty acid oxidation in Pediococcus acidilactici MA18 5M
Subsystem of AGORA2 Pediococcus acidilactici MA18 5M, a genome-scale metabolic model of Pediococcus acidilactici MA18 5M, version 2.01. It holds 9 reactions and 8 genes.
Reactions are grouped by the subsystem they have in other AGORA2 strains.

1. acetyl-CoA C-acyltransferase (butanoyl-CoA) (r), EC 2.3.1.16
   Acetyl-CoA + Butanoyl-CoA <=> 3-Oxohexanoyl-CoA + CoA  (cytoplasm)
   Genes: KIW_RS04830 or WP_002831729.1 or KIW_RS04830
   MetaNetX MNXR343

2. acetyl-CoA C-acyltransferase (hexanoyl-CoA) (r), EC 2.3.1.16
   Acetyl-CoA + Hexanoyl-CoA (n-C6:0CoA) <=> 3-Oxooctanoyl-CoA + CoA  (cytoplasm)
   Genes: KIW_RS04830
   MetaNetX MNXR344

3. acetyl-CoA C-acyltransferase (octanoyl-CoA) (r), EC 2.3.1.16
   Acetyl-CoA + Octanoyl-CoA (n-C8:0CoA) <=> 3-Oxodecanoyl-CoA + CoA  (cytoplasm)
   Genes: KIW_RS04830
   MetaNetX MNXR345

4. acetyl-CoA C-acyltransferase (decanoyl-CoA) (r), EC 2.3.1.16
   Acetyl-CoA + Decanoyl-CoA (n-C10:0CoA) <=> 3-Oxododecanoyl-CoA + CoA  (cytoplasm)
   Genes: KIW_RS04830
   MetaNetX MNXR346

5. acetyl-CoA C-acyltransferase (dodecanoyl-CoA) (r), EC 2.3.1.16
   Acetyl-CoA + Dodecanoyl-CoA (n-C12:0CoA) <=> 3-Oxotetradecanoyl-CoA + CoA  (cytoplasm)
   Genes: KIW_RS04830
   MetaNetX MNXR347

6. acetyl-CoA C-acyltransferase (tetradecanoyl-CoA) (r), EC 2.3.1.16
   Acetyl-CoA + Tetradecanoyl-CoA (n-C14:0CoA) <=> 3-oxopalmitoyl-CoA(4-) + CoA  (cytoplasm)
   Genes: KIW_RS04830
   MetaNetX MNXR348

7. O-Acylcarnitine acylhydrolase
   H2O + O-Acylcarnitine <=> R total + L-Carnitine + H+  (cytoplasm)
   Genes: KIW_RS06070

8. Acetyl Coenzyme A Acp Transacylase, EC 2.3.1.38
   acyl carrier protein + Acetyl-CoA <=> Acetyl-ACP + CoA  (cytoplasm)
   Genes: (KIW_RS04035 or KIW_RS07675) and KIW_RS04055
   MetaNetX MNXR35617

9. Palmitoyl-CoA:retinol O-acyltransferase
   O2 + Palmitoyl-CoA (n-C16:0CoA) + All-trans-Retinol => Retinyl Palmitate + CoA + H2O  (cytoplasm)
   Genes: WP_002831030.1 or KIW_RS01560